One subsystem of Bradyrhizobium japonicum_GCF_001887695.1 (jmcamza/biotech-strains-gems), a genome-scale metabolic model of Bradyrhizobium japonicum: 4 reactions and 3 genes.
The model file names no subsystems; reactions are grouped by the subsystem or pathway that their identifiers have in BiGG, VMH, KEGG or MetaCyc, so a group may be only a fragment of its pathway.

1. Adenylate kinase (d form)
   DAMP + DATP <-> 2 DADP  (cytosol)
   Genes: WP_071912847.1

2. Adenylate kinase
   CMP + CTP <-> 2 CDP  (cytosol)
   Genes: WP_071912847.1

3. Adenylate kinase
   CTP + DCMP <-> CDP + DCDP  (cytosol)
   Genes: WP_071912847.1

4. Sulfate adenylyltransferase, EC 2.7.7.4
   ATP + H+ + Sulfate -> Adenosine 5'-phosphosulfate + Diphosphate  (cytosol)
   Genes: WP_071916681.1 and WP_071916919.1

Genes: WP_071912847.1, WP_071916681.1, WP_071916919.1

Subsystem: Nucleotides